Reactions with no subsystem in an organism or community that the file does not name (part 58 of 174)
Subsystem of irreversible_cochliobolus_maize_leaf_community (niazchebuet/mazie_CH), a genome-scale metabolic model of an organism or community that the file does not name. It holds 3767 reactions and 3447 genes.

1512. (fwd) (MR00271[c]_FWD)
   Malonyl-[Acyl-Carrier Protein] + Cis-Delta5-Dodecenoyl-Acps -> Acp + 3-Oxo-Cis-D7-Tetradecenoyl-Acps + CO2  (cytosol)
   Genes: GRMZM2G003190 or GRMZM2G012863 or GRMZM2G003190 or GRMZM2G168956 or GRMZM2G003190 or fae2 or GRMZM2G003190 or GRMZM2G111677 or GRMZM2G003190 or GRMZM5G854500 or GRMZM2G003190 or GRMZM2G151476 or GRMZM2G003190 or GRMZM2G152105 or GRMZM2G003190 or GRMZM2G104626 or GRMZM2G003190 or AC233893.1_FGP003 or GRMZM2G003190 or GRMZM2G036411 or GRMZM2G003190 or GRMZM2G060481 or GRMZM2G003190 or GRMZM2G393897 or GRMZM2G003190 or GRMZM2G108894 or GRMZM2G003190 or GRMZM2G072205 or GRMZM2G003190 or GRMZM2G135498 or GRMZM2G003190 or GRMZM2G168304 or GRMZM2G003190 or GRMZM2G160417 or GRMZM2G003190 or GRMZM2G156620 or GRMZM2G003190 or GRMZM2G477683 or GRMZM2G003190 or GRMZM2G007757 or GRMZM2G003190 or GRMZM2G569948 or GRMZM2G003190 or GRMZM5G894016 or GRMZM2G003190 or GRMZM2G003501 or GRMZM2G003190 or GRMZM2G062718 or GRMZM2G003190 or GRMZM2G409312 or GRMZM2G003190 or GRMZM2G022563 or GRMZM2G003190 or GRMZM2G124335 or GRMZM2G003190 or GRMZM2G445602 or GRMZM2G003190 or GRMZM2G164974 or GRMZM2G003190 or GRMZM2G149636 or GRMZM2G003190 or GRMZM2G003138 or GRMZM2G003190 or GRMZM2G063024 or GRMZM2G003190 or GRMZM2G380650 or GRMZM2G003190 or GRMZM2G167438 or GRMZM2G012863 or GRMZM2G168956 or GRMZM2G012863 or fae2 or GRMZM2G012863 or GRMZM2G111677 or GRMZM2G012863 or GRMZM5G854500 or GRMZM2G012863 or GRMZM2G151476 or GRMZM2G012863 or GRMZM2G152105 or GRMZM2G012863 or GRMZM2G104626 or GRMZM2G012863 or AC233893.1_FGP003 or GRMZM2G012863 or GRMZM2G036411 or GRMZM2G012863 or GRMZM2G060481 or GRMZM2G012863 or GRMZM2G393897 or GRMZM2G012863 or GRMZM2G108894 or GRMZM2G012863 or GRMZM2G072205 or GRMZM2G012863 or GRMZM2G135498 or GRMZM2G012863 or GRMZM2G168304 or GRMZM2G012863 or GRMZM2G160417 or GRMZM2G012863 or GRMZM2G156620 or GRMZM2G012863 or GRMZM2G477683 or GRMZM2G012863 or GRMZM2G007757 or GRMZM2G012863 or GRMZM2G569948 or GRMZM2G012863 or GRMZM5G894016 or GRMZM2G012863 or GRMZM2G003501 or GRMZM2G012863 or GRMZM2G062718 or GRMZM2G012863 or GRMZM2G409312 or GRMZM2G012863 or GRMZM2G022563 or GRMZM2G012863 or GRMZM2G124335 or GRMZM2G012863 or GRMZM2G445602 or GRMZM2G012863 or GRMZM2G164974 or GRMZM2G012863 or GRMZM2G149636 or GRMZM2G012863 or GRMZM2G003138 or GRMZM2G012863 or GRMZM2G063024 or GRMZM2G012863 or GRMZM2G380650 or GRMZM2G012863 or GRMZM2G167438 or GRMZM2G168956 or fae2 or GRMZM2G168956 or GRMZM2G111677 or GRMZM2G168956 or GRMZM5G854500 or GRMZM2G168956 or GRMZM2G151476 or GRMZM2G168956 or GRMZM2G152105 or GRMZM2G168956 or GRMZM2G104626 or GRMZM2G168956 or AC233893.1_FGP003 or GRMZM2G168956 or GRMZM2G036411 or GRMZM2G168956 or GRMZM2G060481 or GRMZM2G168956 or GRMZM2G393897 or GRMZM2G168956 or GRMZM2G108894 or GRMZM2G168956 or GRMZM2G072205 or GRMZM2G168956 or GRMZM2G135498 or GRMZM2G168956 or GRMZM2G168304 or GRMZM2G168956 or GRMZM2G160417 or GRMZM2G168956 or GRMZM2G156620 or GRMZM2G168956 or GRMZM2G477683 or GRMZM2G168956 or GRMZM2G007757 or GRMZM2G168956 or GRMZM2G569948 or GRMZM2G168956 or GRMZM5G894016 or GRMZM2G168956 or GRMZM2G003501 or GRMZM2G168956 or GRMZM2G062718 or GRMZM2G168956 or GRMZM2G409312 or GRMZM2G168956 or GRMZM2G022563 or GRMZM2G168956 or GRMZM2G124335 or GRMZM2G168956 or GRMZM2G445602 or GRMZM2G168956 or GRMZM2G164974 or GRMZM2G168956 or GRMZM2G149636 or GRMZM2G168956 or GRMZM2G003138 or GRMZM2G168956 or GRMZM2G063024 or GRMZM2G168956 or GRMZM2G380650 or GRMZM2G168956 or GRMZM2G167438 or fae2 or GRMZM2G111677 or fae2 or GRMZM5G854500 or fae2 or GRMZM2G151476 or fae2 or GRMZM2G152105 or fae2 or GRMZM2G104626 or fae2 or AC233893.1_FGP003 or fae2 or GRMZM2G036411 or fae2 or GRMZM2G060481 or fae2 or GRMZM2G393897 or fae2 or GRMZM2G108894 or fae2 or GRMZM2G072205 or fae2 or GRMZM2G135498 or fae2 or GRMZM2G168304 or fae2 or GRMZM2G160417 or fae2 or GRMZM2G156620 or fae2 or GRMZM2G477683 or fae2 or GRMZM2G007757 or fae2 or GRMZM2G569948 or fae2 or GRMZM5G894016 or fae2 or GRMZM2G003501 or fae2 or GRMZM2G062718 or fae2 or GRMZM2G409312 or fae2 or GRMZM2G022563 or fae2 or GRMZM2G124335 or fae2 or GRMZM2G445602 or fae2 or GRMZM2G164974 or fae2 or GRMZM2G149636 or fae2 or GRMZM2G003138 or fae2 or GRMZM2G063024 or fae2 or GRMZM2G380650 or fae2 or GRMZM2G167438 or GRMZM2G111677 or GRMZM5G854500 or GRMZM2G111677 or GRMZM2G151476 or GRMZM2G111677 or GRMZM2G152105 or GRMZM2G111677 or GRMZM2G104626 or GRMZM2G111677 or AC233893.1_FGP003 or GRMZM2G111677 or GRMZM2G036411 or GRMZM2G111677 or GRMZM2G060481 or GRMZM2G111677 or GRMZM2G393897 or GRMZM2G111677 or GRMZM2G108894 or GRMZM2G111677 or GRMZM2G072205 or GRMZM2G111677 or GRMZM2G135498 or GRMZM2G111677 or GRMZM2G168304 or GRMZM2G111677 or GRMZM2G160417 or GRMZM2G111677 or GRMZM2G156620 or GRMZM2G111677 or GRMZM2G477683 or GRMZM2G111677 or GRMZM2G007757 or GRMZM2G111677 or GRMZM2G569948 or GRMZM2G111677 or GRMZM5G894016 or GRMZM2G111677 or GRMZM2G003501 or GRMZM2G111677 or GRMZM2G062718 or GRMZM2G111677 or GRMZM2G409312 or GRMZM2G111677 or GRMZM2G022563 or GRMZM2G111677 or GRMZM2G124335 or GRMZM2G111677 or GRMZM2G445602 or GRMZM2G111677 or GRMZM2G164974 or GRMZM2G111677 or GRMZM2G149636 or GRMZM2G111677 or GRMZM2G003138 or GRMZM2G111677 or GRMZM2G063024 or GRMZM2G111677 or GRMZM2G380650 or GRMZM2G111677 or GRMZM2G167438 or GRMZM5G854500 or GRMZM2G151476 or GRMZM5G854500 or GRMZM2G152105 or GRMZM5G854500 or GRMZM2G104626 or GRMZM5G854500 or AC233893.1_FGP003 or GRMZM5G854500 or GRMZM2G036411 or GRMZM5G854500 or GRMZM2G060481 or GRMZM5G854500 or GRMZM2G393897 or GRMZM5G854500 or GRMZM2G108894 or GRMZM5G854500 or GRMZM2G072205 or GRMZM5G854500 or GRMZM2G135498 or GRMZM5G854500 or GRMZM2G168304 or GRMZM5G854500 or GRMZM2G160417 or GRMZM5G854500 or GRMZM2G156620 or GRMZM5G854500 or GRMZM2G477683 or GRMZM5G854500 or GRMZM2G007757 or GRMZM5G854500 or GRMZM2G569948 or GRMZM5G854500 or GRMZM5G894016 or GRMZM5G854500 or GRMZM2G003501 or GRMZM5G854500 or GRMZM2G062718 or GRMZM5G854500 or GRMZM2G409312 or GRMZM5G854500 or GRMZM2G022563 or GRMZM5G854500 or GRMZM2G124335 or GRMZM5G854500 or GRMZM2G445602 or GRMZM5G854500 or GRMZM2G164974 or GRMZM5G854500 or GRMZM2G149636 or GRMZM5G854500 or GRMZM2G003138 or GRMZM5G854500 or GRMZM2G063024 or GRMZM5G854500 or GRMZM2G380650 or GRMZM5G854500 or GRMZM2G167438 or GRMZM2G151476 or GRMZM2G152105 or GRMZM2G151476 or GRMZM2G104626 or GRMZM2G151476 or AC233893.1_FGP003 or GRMZM2G151476 or GRMZM2G036411 or GRMZM2G151476 or GRMZM2G060481 or GRMZM2G151476 or GRMZM2G393897 or GRMZM2G151476 or GRMZM2G108894 or GRMZM2G151476 or GRMZM2G072205 or GRMZM2G151476 or GRMZM2G135498 or GRMZM2G151476 or GRMZM2G168304 or GRMZM2G151476 or GRMZM2G160417 or GRMZM2G151476 or GRMZM2G156620 or GRMZM2G151476 or GRMZM2G477683 or GRMZM2G151476 or GRMZM2G007757 or GRMZM2G151476 or GRMZM2G569948 or GRMZM2G151476 or GRMZM5G894016 or GRMZM2G151476 or GRMZM2G003501 or GRMZM2G151476 or GRMZM2G062718 or GRMZM2G151476 or GRMZM2G409312 or GRMZM2G151476 or GRMZM2G022563 or GRMZM2G151476 or GRMZM2G124335 or GRMZM2G151476 or GRMZM2G445602 or GRMZM2G151476 or GRMZM2G164974 or GRMZM2G151476 or GRMZM2G149636 or GRMZM2G151476 or GRMZM2G003138 or GRMZM2G151476 or GRMZM2G063024 or GRMZM2G151476 or GRMZM2G380650 or GRMZM2G151476 or GRMZM2G167438 or GRMZM2G152105 or GRMZM2G104626 or GRMZM2G152105 or AC233893.1_FGP003 or GRMZM2G152105 or GRMZM2G036411 or GRMZM2G152105 or GRMZM2G060481 or GRMZM2G152105 or GRMZM2G393897 or GRMZM2G152105 or GRMZM2G108894 or GRMZM2G152105 or GRMZM2G072205 or GRMZM2G152105 or GRMZM2G135498 or GRMZM2G152105 or GRMZM2G168304 or GRMZM2G152105 or GRMZM2G160417 or GRMZM2G152105 or GRMZM2G156620 or GRMZM2G152105 or GRMZM2G477683 or GRMZM2G152105 or GRMZM2G007757 or GRMZM2G152105 or GRMZM2G569948 or GRMZM2G152105 or GRMZM5G894016 or GRMZM2G152105 or GRMZM2G003501 or GRMZM2G152105 or GRMZM2G062718 or GRMZM2G152105 or GRMZM2G409312 or GRMZM2G152105 or GRMZM2G022563 or GRMZM2G152105 or GRMZM2G124335 or GRMZM2G152105 or GRMZM2G445602 or GRMZM2G152105 or GRMZM2G164974 or GRMZM2G152105 or GRMZM2G149636 or GRMZM2G152105 or GRMZM2G003138 or GRMZM2G152105 or GRMZM2G063024 or GRMZM2G152105 or GRMZM2G380650 or GRMZM2G152105 or GRMZM2G167438 or GRMZM2G104626 or AC233893.1_FGP003 or GRMZM2G104626 or GRMZM2G036411 or GRMZM2G104626 or GRMZM2G060481 or GRMZM2G104626 or GRMZM2G393897 or GRMZM2G104626 or GRMZM2G108894 or GRMZM2G104626 or GRMZM2G072205 or GRMZM2G104626 or GRMZM2G135498 or GRMZM2G104626 or GRMZM2G168304 or GRMZM2G104626 or GRMZM2G160417 or GRMZM2G104626 or GRMZM2G156620 or GRMZM2G104626 or GRMZM2G477683 or GRMZM2G104626 or GRMZM2G007757 or GRMZM2G104626 or GRMZM2G569948 or GRMZM2G104626 or GRMZM5G894016 or GRMZM2G104626 or GRMZM2G003501 or GRMZM2G104626 or GRMZM2G062718 or GRMZM2G104626 or GRMZM2G409312 or GRMZM2G104626 or GRMZM2G022563 or GRMZM2G104626 or GRMZM2G124335 or GRMZM2G104626 or GRMZM2G445602 or GRMZM2G104626 or GRMZM2G164974 or GRMZM2G104626 or GRMZM2G149636 or GRMZM2G104626 or GRMZM2G003138 or GRMZM2G104626 or GRMZM2G063024 or GRMZM2G104626 or GRMZM2G380650 or GRMZM2G104626 or GRMZM2G167438 or AC233893.1_FGP003 or GRMZM2G036411 or AC233893.1_FGP003 or GRMZM2G060481 or AC233893.1_FGP003 or GRMZM2G393897 or AC233893.1_FGP003 or GRMZM2G108894 or AC233893.1_FGP003 or GRMZM2G072205 or AC233893.1_FGP003 or GRMZM2G135498 or AC233893.1_FGP003 or GRMZM2G168304 or AC233893.1_FGP003 or GRMZM2G160417 or AC233893.1_FGP003 or GRMZM2G156620 or AC233893.1_FGP003 or GRMZM2G477683 or AC233893.1_FGP003 or GRMZM2G007757 or AC233893.1_FGP003 or GRMZM2G569948 or AC233893.1_FGP003 or GRMZM5G894016 or AC233893.1_FGP003 or GRMZM2G003501 or AC233893.1_FGP003 or GRMZM2G062718 or AC233893.1_FGP003 or GRMZM2G409312 or AC233893.1_FGP003 or GRMZM2G022563 or AC233893.1_FGP003 or GRMZM2G124335 or AC233893.1_FGP003 or GRMZM2G445602 or AC233893.1_FGP003 or GRMZM2G164974 or AC233893.1_FGP003 or GRMZM2G149636 or AC233893.1_FGP003 or GRMZM2G003138 or AC233893.1_FGP003 or GRMZM2G063024 or AC233893.1_FGP003 or GRMZM2G380650 or AC233893.1_FGP003 or GRMZM2G167438 or GRMZM2G036411 or GRMZM2G060481 or GRMZM2G036411 or GRMZM2G393897 or GRMZM2G036411 or GRMZM2G108894 or GRMZM2G036411 or GRMZM2G072205 or GRMZM2G036411 or GRMZM2G135498 or GRMZM2G036411 or GRMZM2G168304 or GRMZM2G036411 or GRMZM2G160417 or GRMZM2G036411 or GRMZM2G156620 or GRMZM2G036411 or GRMZM2G477683 or GRMZM2G036411 or GRMZM2G007757 or GRMZM2G036411 or GRMZM2G569948 or GRMZM2G036411 or GRMZM5G894016 or GRMZM2G036411 or GRMZM2G003501 or GRMZM2G036411 or GRMZM2G062718 or GRMZM2G036411 or GRMZM2G409312 or GRMZM2G036411 or GRMZM2G022563 or GRMZM2G036411 or GRMZM2G124335 or GRMZM2G036411 or GRMZM2G445602 or GRMZM2G036411 or GRMZM2G164974 or GRMZM2G036411 or GRMZM2G149636 or GRMZM2G036411 or GRMZM2G003138 or GRMZM2G036411 or GRMZM2G063024 or GRMZM2G036411 or GRMZM2G380650 or GRMZM2G036411 or GRMZM2G167438 or GRMZM2G060481 or GRMZM2G393897 or GRMZM2G060481 or GRMZM2G108894 or GRMZM2G060481 or GRMZM2G072205 or GRMZM2G060481 or GRMZM2G135498 or GRMZM2G060481 or GRMZM2G168304 or GRMZM2G060481 or GRMZM2G160417 or GRMZM2G060481 or GRMZM2G156620 or GRMZM2G060481 or GRMZM2G477683 or GRMZM2G060481 or GRMZM2G007757 or GRMZM2G060481 or GRMZM2G569948 or GRMZM2G060481 or GRMZM5G894016 or GRMZM2G060481 or GRMZM2G003501 or GRMZM2G060481 or GRMZM2G062718 or GRMZM2G060481 or GRMZM2G409312 or GRMZM2G060481 or GRMZM2G022563 or GRMZM2G060481 or GRMZM2G124335 or GRMZM2G060481 or GRMZM2G445602 or GRMZM2G060481 or GRMZM2G164974 or GRMZM2G060481 or GRMZM2G149636 or GRMZM2G060481 or GRMZM2G003138 or GRMZM2G060481 or GRMZM2G063024 or GRMZM2G060481 or GRMZM2G380650 or GRMZM2G060481 or GRMZM2G167438 or GRMZM2G393897 or GRMZM2G108894 or GRMZM2G393897 or GRMZM2G072205 or GRMZM2G393897 or GRMZM2G135498 or GRMZM2G393897 or GRMZM2G168304 or GRMZM2G393897 or GRMZM2G160417 or GRMZM2G393897 or GRMZM2G156620 or GRMZM2G393897 or GRMZM2G477683 or GRMZM2G393897 or GRMZM2G007757 or GRMZM2G393897 or GRMZM2G569948 or GRMZM2G393897 or GRMZM5G894016 or GRMZM2G393897 or GRMZM2G003501 or GRMZM2G393897 or GRMZM2G062718 or GRMZM2G393897 or GRMZM2G409312 or GRMZM2G393897 or GRMZM2G022563 or GRMZM2G393897 or GRMZM2G124335 or GRMZM2G393897 or GRMZM2G445602 or GRMZM2G393897 or GRMZM2G164974 or GRMZM2G393897 or GRMZM2G149636 or GRMZM2G393897 or GRMZM2G003138 or GRMZM2G393897 or GRMZM2G063024 or GRMZM2G393897 or GRMZM2G380650 or GRMZM2G393897 or GRMZM2G167438 or GRMZM2G108894 or GRMZM2G072205 or GRMZM2G108894 or GRMZM2G135498 or GRMZM2G108894 or GRMZM2G168304 or GRMZM2G108894 or GRMZM2G160417 or GRMZM2G108894 or GRMZM2G156620 or GRMZM2G108894 or GRMZM2G477683 or GRMZM2G108894 or GRMZM2G007757 or GRMZM2G108894 or GRMZM2G569948 or GRMZM2G108894 or GRMZM5G894016 or GRMZM2G108894 or GRMZM2G003501 or GRMZM2G108894 or GRMZM2G062718 or GRMZM2G108894 or GRMZM2G409312 or GRMZM2G108894 or GRMZM2G022563 or GRMZM2G108894 or GRMZM2G124335 or GRMZM2G108894 or GRMZM2G445602 or GRMZM2G108894 or GRMZM2G164974 or GRMZM2G108894 or GRMZM2G149636 or GRMZM2G108894 or GRMZM2G003138 or GRMZM2G108894 or GRMZM2G063024 or GRMZM2G108894 or GRMZM2G380650 or GRMZM2G108894 or GRMZM2G167438 or GRMZM2G072205 or GRMZM2G135498 or GRMZM2G072205 or GRMZM2G168304 or GRMZM2G072205 or GRMZM2G160417 or GRMZM2G072205 or GRMZM2G156620 or GRMZM2G072205 or GRMZM2G477683 or GRMZM2G072205 or GRMZM2G007757 or GRMZM2G072205 or GRMZM2G569948 or GRMZM2G072205 or GRMZM5G894016 or GRMZM2G072205 or GRMZM2G003501 or GRMZM2G072205 or GRMZM2G062718 or GRMZM2G072205 or GRMZM2G409312 or GRMZM2G072205 or GRMZM2G022563 or GRMZM2G072205 or GRMZM2G124335 or GRMZM2G072205 or GRMZM2G445602 or GRMZM2G072205 or GRMZM2G164974 or GRMZM2G072205 or GRMZM2G149636 or GRMZM2G072205 or GRMZM2G003138 or GRMZM2G072205 or GRMZM2G063024 or GRMZM2G072205 or GRMZM2G380650 or GRMZM2G072205 or GRMZM2G167438 or GRMZM2G135498 or GRMZM2G168304 or GRMZM2G135498 or GRMZM2G160417 or GRMZM2G135498 or GRMZM2G156620 or GRMZM2G135498 or GRMZM2G477683 or GRMZM2G135498 or GRMZM2G007757 or GRMZM2G135498 or GRMZM2G569948 or GRMZM2G135498 or GRMZM5G894016 or GRMZM2G135498 or GRMZM2G003501 or GRMZM2G135498 or GRMZM2G062718 or GRMZM2G135498 or GRMZM2G409312 or GRMZM2G135498 or GRMZM2G022563 or GRMZM2G135498 or GRMZM2G124335 or GRMZM2G135498 or GRMZM2G445602 or GRMZM2G135498 or GRMZM2G164974 or GRMZM2G135498 or GRMZM2G149636 or GRMZM2G135498 or GRMZM2G003138 or GRMZM2G135498 or GRMZM2G063024 or GRMZM2G135498 or GRMZM2G380650 or GRMZM2G135498 or GRMZM2G167438 or GRMZM2G168304 or GRMZM2G160417 or GRMZM2G168304 or GRMZM2G156620 or GRMZM2G168304 or GRMZM2G477683 or GRMZM2G168304 or GRMZM2G007757 or GRMZM2G168304 or GRMZM2G569948 or GRMZM2G168304 or GRMZM5G894016 or GRMZM2G168304 or GRMZM2G003501 or GRMZM2G168304 or GRMZM2G062718 or GRMZM2G168304 or GRMZM2G409312 or GRMZM2G168304 or GRMZM2G022563 or GRMZM2G168304 or GRMZM2G124335 or GRMZM2G168304 or GRMZM2G445602 or GRMZM2G168304 or GRMZM2G164974 or GRMZM2G168304 or GRMZM2G149636 or GRMZM2G168304 or GRMZM2G003138 or GRMZM2G168304 or GRMZM2G063024 or GRMZM2G168304 or GRMZM2G380650 or GRMZM2G168304 or GRMZM2G167438 or GRMZM2G160417 or GRMZM2G156620 or GRMZM2G160417 or GRMZM2G477683 or GRMZM2G160417 or GRMZM2G007757 or GRMZM2G160417 or GRMZM2G569948 or GRMZM2G160417 or GRMZM5G894016 or GRMZM2G160417 or GRMZM2G003501 or GRMZM2G160417 or GRMZM2G062718 or GRMZM2G160417 or GRMZM2G409312 or GRMZM2G160417 or GRMZM2G022563 or GRMZM2G160417 or GRMZM2G124335 or GRMZM2G160417 or GRMZM2G445602 or GRMZM2G160417 or GRMZM2G164974 or GRMZM2G160417 or GRMZM2G149636 or GRMZM2G160417 or GRMZM2G003138 or GRMZM2G160417 or GRMZM2G063024 or GRMZM2G160417 or GRMZM2G380650 or GRMZM2G160417 or GRMZM2G167438 or GRMZM2G156620 or GRMZM2G477683 or GRMZM2G156620 or GRMZM2G007757 or GRMZM2G156620 or GRMZM2G569948 or GRMZM2G156620 or GRMZM5G894016 or GRMZM2G156620 or GRMZM2G003501 or GRMZM2G156620 or GRMZM2G062718 or GRMZM2G156620 or GRMZM2G409312 or GRMZM2G156620 or GRMZM2G022563 or GRMZM2G156620 or GRMZM2G124335 or GRMZM2G156620 or GRMZM2G445602 or GRMZM2G156620 or GRMZM2G164974 or GRMZM2G156620 or GRMZM2G149636 or GRMZM2G156620 or GRMZM2G003138 or GRMZM2G156620 or GRMZM2G063024 or GRMZM2G156620 or GRMZM2G380650 or GRMZM2G156620 or GRMZM2G167438 or GRMZM2G477683 or GRMZM2G007757 or GRMZM2G477683 or GRMZM2G569948 or GRMZM2G477683 or GRMZM5G894016 or GRMZM2G477683 or GRMZM2G003501 or GRMZM2G477683 or GRMZM2G062718 or GRMZM2G477683 or GRMZM2G409312 or GRMZM2G477683 or GRMZM2G022563 or GRMZM2G477683 or GRMZM2G124335 or GRMZM2G477683 or GRMZM2G445602 or GRMZM2G477683 or GRMZM2G164974 or GRMZM2G477683 or GRMZM2G149636 or GRMZM2G477683 or GRMZM2G003138 or GRMZM2G477683 or GRMZM2G063024 or GRMZM2G477683 or GRMZM2G380650 or GRMZM2G477683 or GRMZM2G167438 or GRMZM2G007757 or GRMZM2G569948 or GRMZM2G007757 or GRMZM5G894016 or GRMZM2G007757 or GRMZM2G003501 or GRMZM2G007757 or GRMZM2G062718 or GRMZM2G007757 or GRMZM2G409312 or GRMZM2G007757 or GRMZM2G022563 or GRMZM2G007757 or GRMZM2G124335 or GRMZM2G007757 or GRMZM2G445602 or GRMZM2G007757 or GRMZM2G164974 or GRMZM2G007757 or GRMZM2G149636 or GRMZM2G007757 or GRMZM2G003138 or GRMZM2G007757 or GRMZM2G063024 or GRMZM2G007757 or GRMZM2G380650 or GRMZM2G007757 or GRMZM2G167438 or GRMZM2G569948 or GRMZM5G894016 or GRMZM2G569948 or GRMZM2G003501 or GRMZM2G569948 or GRMZM2G062718 or GRMZM2G569948 or GRMZM2G409312 or GRMZM2G569948 or GRMZM2G022563 or GRMZM2G569948 or GRMZM2G124335 or GRMZM2G569948 or GRMZM2G445602 or GRMZM2G569948 or GRMZM2G164974 or GRMZM2G569948 or GRMZM2G149636 or GRMZM2G569948 or GRMZM2G003138 or GRMZM2G569948 or GRMZM2G063024 or GRMZM2G569948 or GRMZM2G380650 or GRMZM2G569948 or GRMZM2G167438 or GRMZM5G894016 or GRMZM2G003501 or GRMZM5G894016 or GRMZM2G062718 or GRMZM5G894016 or GRMZM2G409312 or GRMZM5G894016 or GRMZM2G022563 or GRMZM5G894016 or GRMZM2G124335 or GRMZM5G894016 or GRMZM2G445602 or GRMZM5G894016 or GRMZM2G164974 or GRMZM5G894016 or GRMZM2G149636 or GRMZM5G894016 or GRMZM2G003138 or GRMZM5G894016 or GRMZM2G063024 or GRMZM5G894016 or GRMZM2G380650 or GRMZM5G894016 or GRMZM2G167438 or GRMZM2G003501 or GRMZM2G062718 or GRMZM2G003501 or GRMZM2G409312 or GRMZM2G003501 or GRMZM2G022563 or GRMZM2G003501 or GRMZM2G124335 or GRMZM2G003501 or GRMZM2G445602 or GRMZM2G003501 or GRMZM2G164974 or GRMZM2G003501 or GRMZM2G149636 or GRMZM2G003501 or GRMZM2G003138 or GRMZM2G003501 or GRMZM2G063024 or GRMZM2G003501 or GRMZM2G380650 or GRMZM2G003501 or GRMZM2G167438 or GRMZM2G062718 or GRMZM2G409312 or GRMZM2G062718 or GRMZM2G022563 or GRMZM2G062718 or GRMZM2G124335 or GRMZM2G062718 or GRMZM2G445602 or GRMZM2G062718 or GRMZM2G164974 or GRMZM2G062718 or GRMZM2G149636 or GRMZM2G062718 or GRMZM2G003138 or GRMZM2G062718 or GRMZM2G063024 or GRMZM2G062718 or GRMZM2G380650 or GRMZM2G062718 or GRMZM2G167438 or GRMZM2G409312 or GRMZM2G022563 or GRMZM2G409312 or GRMZM2G124335 or GRMZM2G409312 or GRMZM2G445602 or GRMZM2G409312 or GRMZM2G164974 or GRMZM2G409312 or GRMZM2G149636 or GRMZM2G409312 or GRMZM2G003138 or GRMZM2G409312 or GRMZM2G063024 or GRMZM2G409312 or GRMZM2G380650 or GRMZM2G409312 or GRMZM2G167438 or GRMZM2G022563 or GRMZM2G124335 or GRMZM2G022563 or GRMZM2G445602 or GRMZM2G022563 or GRMZM2G164974 or GRMZM2G022563 or GRMZM2G149636 or GRMZM2G022563 or GRMZM2G003138 or GRMZM2G022563 or GRMZM2G063024 or GRMZM2G022563 or GRMZM2G380650 or GRMZM2G022563 or GRMZM2G167438 or GRMZM2G124335 or GRMZM2G445602 or GRMZM2G124335 or GRMZM2G164974 or GRMZM2G124335 or GRMZM2G149636 or GRMZM2G124335 or GRMZM2G003138 or GRMZM2G124335 or GRMZM2G063024 or GRMZM2G124335 or GRMZM2G380650 or GRMZM2G124335 or GRMZM2G167438 or GRMZM2G445602 or GRMZM2G164974 or GRMZM2G445602 or GRMZM2G149636 or GRMZM2G445602 or GRMZM2G003138 or GRMZM2G445602 or GRMZM2G063024 or GRMZM2G445602 or GRMZM2G380650 or GRMZM2G445602 or GRMZM2G167438 or GRMZM2G164974 or GRMZM2G149636 or GRMZM2G164974 or GRMZM2G003138 or GRMZM2G164974 or GRMZM2G063024 or GRMZM2G164974 or GRMZM2G380650 or GRMZM2G164974 or GRMZM2G167438 or GRMZM2G149636 or GRMZM2G003138 or GRMZM2G149636 or GRMZM2G063024 or GRMZM2G149636 or GRMZM2G380650 or GRMZM2G149636 or GRMZM2G167438 or GRMZM2G003138 or GRMZM2G063024 or GRMZM2G003138 or GRMZM2G380650 or GRMZM2G003138 or GRMZM2G167438 or GRMZM2G063024 or GRMZM2G380650 or GRMZM2G063024 or GRMZM2G167438 or GRMZM2G380650 or GRMZM2G167438

1513. (rev) (MR00274[c]_REV)
   3-Oxo-Cis-D9-Hexadecenoyl-Acps + CO2 + Acp -> Malonyl-[Acyl-Carrier Protein] + Cis-Delta7-Tetradecenoyl-Acps  (cytosol)
   Genes: GRMZM2G003190 or fae2 or GRMZM2G003190 or GRMZM2G111677 or GRMZM2G003190 or GRMZM2G104626 or GRMZM2G003190 or GRMZM2G060481 or GRMZM2G003190 or GRMZM2G393897 or GRMZM2G003190 or GRMZM2G108894 or GRMZM2G003190 or GRMZM2G135498 or GRMZM2G003190 or GRMZM2G477683 or GRMZM2G003190 or GRMZM2G409312 or GRMZM2G003190 or GRMZM2G022563 or GRMZM2G003190 or GRMZM2G149636 or GRMZM2G003190 or GRMZM2G003138 or GRMZM2G003190 or GRMZM2G063024 or GRMZM2G003190 or GRMZM2G380650 or GRMZM2G003190 or GRMZM2G167438 or fae2 or GRMZM2G111677 or fae2 or GRMZM2G104626 or fae2 or GRMZM2G060481 or fae2 or GRMZM2G393897 or fae2 or GRMZM2G108894 or fae2 or GRMZM2G135498 or fae2 or GRMZM2G477683 or fae2 or GRMZM2G409312 or fae2 or GRMZM2G022563 or fae2 or GRMZM2G149636 or fae2 or GRMZM2G003138 or fae2 or GRMZM2G063024 or fae2 or GRMZM2G380650 or fae2 or GRMZM2G167438 or GRMZM2G111677 or GRMZM2G104626 or GRMZM2G111677 or GRMZM2G060481 or GRMZM2G111677 or GRMZM2G393897 or GRMZM2G111677 or GRMZM2G108894 or GRMZM2G111677 or GRMZM2G135498 or GRMZM2G111677 or GRMZM2G477683 or GRMZM2G111677 or GRMZM2G409312 or GRMZM2G111677 or GRMZM2G022563 or GRMZM2G111677 or GRMZM2G149636 or GRMZM2G111677 or GRMZM2G003138 or GRMZM2G111677 or GRMZM2G063024 or GRMZM2G111677 or GRMZM2G380650 or GRMZM2G111677 or GRMZM2G167438 or GRMZM2G104626 or GRMZM2G060481 or GRMZM2G104626 or GRMZM2G393897 or GRMZM2G104626 or GRMZM2G108894 or GRMZM2G104626 or GRMZM2G135498 or GRMZM2G104626 or GRMZM2G477683 or GRMZM2G104626 or GRMZM2G409312 or GRMZM2G104626 or GRMZM2G022563 or GRMZM2G104626 or GRMZM2G149636 or GRMZM2G104626 or GRMZM2G003138 or GRMZM2G104626 or GRMZM2G063024 or GRMZM2G104626 or GRMZM2G380650 or GRMZM2G104626 or GRMZM2G167438 or GRMZM2G060481 or GRMZM2G393897 or GRMZM2G060481 or GRMZM2G108894 or GRMZM2G060481 or GRMZM2G135498 or GRMZM2G060481 or GRMZM2G477683 or GRMZM2G060481 or GRMZM2G409312 or GRMZM2G060481 or GRMZM2G022563 or GRMZM2G060481 or GRMZM2G149636 or GRMZM2G060481 or GRMZM2G003138 or GRMZM2G060481 or GRMZM2G063024 or GRMZM2G060481 or GRMZM2G380650 or GRMZM2G060481 or GRMZM2G167438 or GRMZM2G393897 or GRMZM2G108894 or GRMZM2G393897 or GRMZM2G135498 or GRMZM2G393897 or GRMZM2G477683 or GRMZM2G393897 or GRMZM2G409312 or GRMZM2G393897 or GRMZM2G022563 or GRMZM2G393897 or GRMZM2G149636 or GRMZM2G393897 or GRMZM2G003138 or GRMZM2G393897 or GRMZM2G063024 or GRMZM2G393897 or GRMZM2G380650 or GRMZM2G393897 or GRMZM2G167438 or GRMZM2G108894 or GRMZM2G135498 or GRMZM2G108894 or GRMZM2G477683 or GRMZM2G108894 or GRMZM2G409312 or GRMZM2G108894 or GRMZM2G022563 or GRMZM2G108894 or GRMZM2G149636 or GRMZM2G108894 or GRMZM2G003138 or GRMZM2G108894 or GRMZM2G063024 or GRMZM2G108894 or GRMZM2G380650 or GRMZM2G108894 or GRMZM2G167438 or GRMZM2G135498 or GRMZM2G477683 or GRMZM2G135498 or GRMZM2G409312 or GRMZM2G135498 or GRMZM2G022563 or GRMZM2G135498 or GRMZM2G149636 or GRMZM2G135498 or GRMZM2G003138 or GRMZM2G135498 or GRMZM2G063024 or GRMZM2G135498 or GRMZM2G380650 or GRMZM2G135498 or GRMZM2G167438 or GRMZM2G477683 or GRMZM2G409312 or GRMZM2G477683 or GRMZM2G022563 or GRMZM2G477683 or GRMZM2G149636 or GRMZM2G477683 or GRMZM2G003138 or GRMZM2G477683 or GRMZM2G063024 or GRMZM2G477683 or GRMZM2G380650 or GRMZM2G477683 or GRMZM2G167438 or GRMZM2G409312 or GRMZM2G022563 or GRMZM2G409312 or GRMZM2G149636 or GRMZM2G409312 or GRMZM2G003138 or GRMZM2G409312 or GRMZM2G063024 or GRMZM2G409312 or GRMZM2G380650 or GRMZM2G409312 or GRMZM2G167438 or GRMZM2G022563 or GRMZM2G149636 or GRMZM2G022563 or GRMZM2G003138 or GRMZM2G022563 or GRMZM2G063024 or GRMZM2G022563 or GRMZM2G380650 or GRMZM2G022563 or GRMZM2G167438 or GRMZM2G149636 or GRMZM2G003138 or GRMZM2G149636 or GRMZM2G063024 or GRMZM2G149636 or GRMZM2G380650 or GRMZM2G149636 or GRMZM2G167438 or GRMZM2G003138 or GRMZM2G063024 or GRMZM2G003138 or GRMZM2G380650 or GRMZM2G003138 or GRMZM2G167438 or GRMZM2G063024 or GRMZM2G380650 or GRMZM2G063024 or GRMZM2G167438 or GRMZM2G380650 or GRMZM2G167438

1514. (fwd) (MR00274[c]_FWD)
   Malonyl-[Acyl-Carrier Protein] + Cis-Delta7-Tetradecenoyl-Acps -> 3-Oxo-Cis-D9-Hexadecenoyl-Acps + CO2 + Acp  (cytosol)
   Genes: GRMZM2G003190 or fae2 or GRMZM2G003190 or GRMZM2G111677 or GRMZM2G003190 or GRMZM2G104626 or GRMZM2G003190 or GRMZM2G060481 or GRMZM2G003190 or GRMZM2G393897 or GRMZM2G003190 or GRMZM2G108894 or GRMZM2G003190 or GRMZM2G135498 or GRMZM2G003190 or GRMZM2G477683 or GRMZM2G003190 or GRMZM2G409312 or GRMZM2G003190 or GRMZM2G022563 or GRMZM2G003190 or GRMZM2G149636 or GRMZM2G003190 or GRMZM2G003138 or GRMZM2G003190 or GRMZM2G063024 or GRMZM2G003190 or GRMZM2G380650 or GRMZM2G003190 or GRMZM2G167438 or fae2 or GRMZM2G111677 or fae2 or GRMZM2G104626 or fae2 or GRMZM2G060481 or fae2 or GRMZM2G393897 or fae2 or GRMZM2G108894 or fae2 or GRMZM2G135498 or fae2 or GRMZM2G477683 or fae2 or GRMZM2G409312 or fae2 or GRMZM2G022563 or fae2 or GRMZM2G149636 or fae2 or GRMZM2G003138 or fae2 or GRMZM2G063024 or fae2 or GRMZM2G380650 or fae2 or GRMZM2G167438 or GRMZM2G111677 or GRMZM2G104626 or GRMZM2G111677 or GRMZM2G060481 or GRMZM2G111677 or GRMZM2G393897 or GRMZM2G111677 or GRMZM2G108894 or GRMZM2G111677 or GRMZM2G135498 or GRMZM2G111677 or GRMZM2G477683 or GRMZM2G111677 or GRMZM2G409312 or GRMZM2G111677 or GRMZM2G022563 or GRMZM2G111677 or GRMZM2G149636 or GRMZM2G111677 or GRMZM2G003138 or GRMZM2G111677 or GRMZM2G063024 or GRMZM2G111677 or GRMZM2G380650 or GRMZM2G111677 or GRMZM2G167438 or GRMZM2G104626 or GRMZM2G060481 or GRMZM2G104626 or GRMZM2G393897 or GRMZM2G104626 or GRMZM2G108894 or GRMZM2G104626 or GRMZM2G135498 or GRMZM2G104626 or GRMZM2G477683 or GRMZM2G104626 or GRMZM2G409312 or GRMZM2G104626 or GRMZM2G022563 or GRMZM2G104626 or GRMZM2G149636 or GRMZM2G104626 or GRMZM2G003138 or GRMZM2G104626 or GRMZM2G063024 or GRMZM2G104626 or GRMZM2G380650 or GRMZM2G104626 or GRMZM2G167438 or GRMZM2G060481 or GRMZM2G393897 or GRMZM2G060481 or GRMZM2G108894 or GRMZM2G060481 or GRMZM2G135498 or GRMZM2G060481 or GRMZM2G477683 or GRMZM2G060481 or GRMZM2G409312 or GRMZM2G060481 or GRMZM2G022563 or GRMZM2G060481 or GRMZM2G149636 or GRMZM2G060481 or GRMZM2G003138 or GRMZM2G060481 or GRMZM2G063024 or GRMZM2G060481 or GRMZM2G380650 or GRMZM2G060481 or GRMZM2G167438 or GRMZM2G393897 or GRMZM2G108894 or GRMZM2G393897 or GRMZM2G135498 or GRMZM2G393897 or GRMZM2G477683 or GRMZM2G393897 or GRMZM2G409312 or GRMZM2G393897 or GRMZM2G022563 or GRMZM2G393897 or GRMZM2G149636 or GRMZM2G393897 or GRMZM2G003138 or GRMZM2G393897 or GRMZM2G063024 or GRMZM2G393897 or GRMZM2G380650 or GRMZM2G393897 or GRMZM2G167438 or GRMZM2G108894 or GRMZM2G135498 or GRMZM2G108894 or GRMZM2G477683 or GRMZM2G108894 or GRMZM2G409312 or GRMZM2G108894 or GRMZM2G022563 or GRMZM2G108894 or GRMZM2G149636 or GRMZM2G108894 or GRMZM2G003138 or GRMZM2G108894 or GRMZM2G063024 or GRMZM2G108894 or GRMZM2G380650 or GRMZM2G108894 or GRMZM2G167438 or GRMZM2G135498 or GRMZM2G477683 or GRMZM2G135498 or GRMZM2G409312 or GRMZM2G135498 or GRMZM2G022563 or GRMZM2G135498 or GRMZM2G149636 or GRMZM2G135498 or GRMZM2G003138 or GRMZM2G135498 or GRMZM2G063024 or GRMZM2G135498 or GRMZM2G380650 or GRMZM2G135498 or GRMZM2G167438 or GRMZM2G477683 or GRMZM2G409312 or GRMZM2G477683 or GRMZM2G022563 or GRMZM2G477683 or GRMZM2G149636 or GRMZM2G477683 or GRMZM2G003138 or GRMZM2G477683 or GRMZM2G063024 or GRMZM2G477683 or GRMZM2G380650 or GRMZM2G477683 or GRMZM2G167438 or GRMZM2G409312 or GRMZM2G022563 or GRMZM2G409312 or GRMZM2G149636 or GRMZM2G409312 or GRMZM2G003138 or GRMZM2G409312 or GRMZM2G063024 or GRMZM2G409312 or GRMZM2G380650 or GRMZM2G409312 or GRMZM2G167438 or GRMZM2G022563 or GRMZM2G149636 or GRMZM2G022563 or GRMZM2G003138 or GRMZM2G022563 or GRMZM2G063024 or GRMZM2G022563 or GRMZM2G380650 or GRMZM2G022563 or GRMZM2G167438 or GRMZM2G149636 or GRMZM2G003138 or GRMZM2G149636 or GRMZM2G063024 or GRMZM2G149636 or GRMZM2G380650 or GRMZM2G149636 or GRMZM2G167438 or GRMZM2G003138 or GRMZM2G063024 or GRMZM2G003138 or GRMZM2G380650 or GRMZM2G003138 or GRMZM2G167438 or GRMZM2G063024 or GRMZM2G380650 or GRMZM2G063024 or GRMZM2G167438 or GRMZM2G380650 or GRMZM2G167438

1515. (rev) (MR00342[c]_REV)
   3-Ketopimeloyl-Acp-Methyl-Esters + CO2 + Acp -> Malonyl-[Acyl-Carrier Protein] + Glutaryl-Acp-Methyl-Esters  (cytosol)
   Genes: GRMZM2G003190 or fae2 or GRMZM2G003190 or GRMZM2G111677 or GRMZM2G003190 or GRMZM2G104626 or GRMZM2G003190 or GRMZM2G060481 or GRMZM2G003190 or GRMZM2G393897 or GRMZM2G003190 or GRMZM2G108894 or GRMZM2G003190 or GRMZM2G135498 or GRMZM2G003190 or GRMZM2G477683 or GRMZM2G003190 or GRMZM2G409312 or GRMZM2G003190 or GRMZM2G022563 or GRMZM2G003190 or GRMZM2G149636 or GRMZM2G003190 or GRMZM2G003138 or GRMZM2G003190 or GRMZM2G063024 or GRMZM2G003190 or GRMZM2G380650 or GRMZM2G003190 or GRMZM2G167438 or fae2 or GRMZM2G111677 or fae2 or GRMZM2G104626 or fae2 or GRMZM2G060481 or fae2 or GRMZM2G393897 or fae2 or GRMZM2G108894 or fae2 or GRMZM2G135498 or fae2 or GRMZM2G477683 or fae2 or GRMZM2G409312 or fae2 or GRMZM2G022563 or fae2 or GRMZM2G149636 or fae2 or GRMZM2G003138 or fae2 or GRMZM2G063024 or fae2 or GRMZM2G380650 or fae2 or GRMZM2G167438 or GRMZM2G111677 or GRMZM2G104626 or GRMZM2G111677 or GRMZM2G060481 or GRMZM2G111677 or GRMZM2G393897 or GRMZM2G111677 or GRMZM2G108894 or GRMZM2G111677 or GRMZM2G135498 or GRMZM2G111677 or GRMZM2G477683 or GRMZM2G111677 or GRMZM2G409312 or GRMZM2G111677 or GRMZM2G022563 or GRMZM2G111677 or GRMZM2G149636 or GRMZM2G111677 or GRMZM2G003138 or GRMZM2G111677 or GRMZM2G063024 or GRMZM2G111677 or GRMZM2G380650 or GRMZM2G111677 or GRMZM2G167438 or GRMZM2G104626 or GRMZM2G060481 or GRMZM2G104626 or GRMZM2G393897 or GRMZM2G104626 or GRMZM2G108894 or GRMZM2G104626 or GRMZM2G135498 or GRMZM2G104626 or GRMZM2G477683 or GRMZM2G104626 or GRMZM2G409312 or GRMZM2G104626 or GRMZM2G022563 or GRMZM2G104626 or GRMZM2G149636 or GRMZM2G104626 or GRMZM2G003138 or GRMZM2G104626 or GRMZM2G063024 or GRMZM2G104626 or GRMZM2G380650 or GRMZM2G104626 or GRMZM2G167438 or GRMZM2G060481 or GRMZM2G393897 or GRMZM2G060481 or GRMZM2G108894 or GRMZM2G060481 or GRMZM2G135498 or GRMZM2G060481 or GRMZM2G477683 or GRMZM2G060481 or GRMZM2G409312 or GRMZM2G060481 or GRMZM2G022563 or GRMZM2G060481 or GRMZM2G149636 or GRMZM2G060481 or GRMZM2G003138 or GRMZM2G060481 or GRMZM2G063024 or GRMZM2G060481 or GRMZM2G380650 or GRMZM2G060481 or GRMZM2G167438 or GRMZM2G393897 or GRMZM2G108894 or GRMZM2G393897 or GRMZM2G135498 or GRMZM2G393897 or GRMZM2G477683 or GRMZM2G393897 or GRMZM2G409312 or GRMZM2G393897 or GRMZM2G022563 or GRMZM2G393897 or GRMZM2G149636 or GRMZM2G393897 or GRMZM2G003138 or GRMZM2G393897 or GRMZM2G063024 or GRMZM2G393897 or GRMZM2G380650 or GRMZM2G393897 or GRMZM2G167438 or GRMZM2G108894 or GRMZM2G135498 or GRMZM2G108894 or GRMZM2G477683 or GRMZM2G108894 or GRMZM2G409312 or GRMZM2G108894 or GRMZM2G022563 or GRMZM2G108894 or GRMZM2G149636 or GRMZM2G108894 or GRMZM2G003138 or GRMZM2G108894 or GRMZM2G063024 or GRMZM2G108894 or GRMZM2G380650 or GRMZM2G108894 or GRMZM2G167438 or GRMZM2G135498 or GRMZM2G477683 or GRMZM2G135498 or GRMZM2G409312 or GRMZM2G135498 or GRMZM2G022563 or GRMZM2G135498 or GRMZM2G149636 or GRMZM2G135498 or GRMZM2G003138 or GRMZM2G135498 or GRMZM2G063024 or GRMZM2G135498 or GRMZM2G380650 or GRMZM2G135498 or GRMZM2G167438 or GRMZM2G477683 or GRMZM2G409312 or GRMZM2G477683 or GRMZM2G022563 or GRMZM2G477683 or GRMZM2G149636 or GRMZM2G477683 or GRMZM2G003138 or GRMZM2G477683 or GRMZM2G063024 or GRMZM2G477683 or GRMZM2G380650 or GRMZM2G477683 or GRMZM2G167438 or GRMZM2G409312 or GRMZM2G022563 or GRMZM2G409312 or GRMZM2G149636 or GRMZM2G409312 or GRMZM2G003138 or GRMZM2G409312 or GRMZM2G063024 or GRMZM2G409312 or GRMZM2G380650 or GRMZM2G409312 or GRMZM2G167438 or GRMZM2G022563 or GRMZM2G149636 or GRMZM2G022563 or GRMZM2G003138 or GRMZM2G022563 or GRMZM2G063024 or GRMZM2G022563 or GRMZM2G380650 or GRMZM2G022563 or GRMZM2G167438 or GRMZM2G149636 or GRMZM2G003138 or GRMZM2G149636 or GRMZM2G063024 or GRMZM2G149636 or GRMZM2G380650 or GRMZM2G149636 or GRMZM2G167438 or GRMZM2G003138 or GRMZM2G063024 or GRMZM2G003138 or GRMZM2G380650 or GRMZM2G003138 or GRMZM2G167438 or GRMZM2G063024 or GRMZM2G380650 or GRMZM2G063024 or GRMZM2G167438 or GRMZM2G380650 or GRMZM2G167438

1516. (fwd) (MR00339[c]_FWD)
   malonyl-CoA methyl ester + Malonyl-[Acyl-Carrier Protein] -> 3-Ketoglutaryl-Acp-Methyl-Ester + CO2 + CoA  (cytosol)
   Genes: GRMZM2G003190 or GRMZM2G111677 or GRMZM2G003190 or GRMZM2G022563 or GRMZM2G111677 or GRMZM2G022563

1517. (rev) (MR00339[c]_REV)
   3-Ketoglutaryl-Acp-Methyl-Ester + CO2 + CoA -> malonyl-CoA methyl ester + Malonyl-[Acyl-Carrier Protein]  (cytosol)
   Genes: GRMZM2G003190 or GRMZM2G111677 or GRMZM2G003190 or GRMZM2G022563 or GRMZM2G111677 or GRMZM2G022563

1518. (fwd) (MR00342[c]_FWD)
   Malonyl-[Acyl-Carrier Protein] + Glutaryl-Acp-Methyl-Esters -> 3-Ketopimeloyl-Acp-Methyl-Esters + CO2 + Acp  (cytosol)
   Genes: GRMZM2G003190 or fae2 or GRMZM2G003190 or GRMZM2G111677 or GRMZM2G003190 or GRMZM2G104626 or GRMZM2G003190 or GRMZM2G060481 or GRMZM2G003190 or GRMZM2G393897 or GRMZM2G003190 or GRMZM2G108894 or GRMZM2G003190 or GRMZM2G135498 or GRMZM2G003190 or GRMZM2G477683 or GRMZM2G003190 or GRMZM2G409312 or GRMZM2G003190 or GRMZM2G022563 or GRMZM2G003190 or GRMZM2G149636 or GRMZM2G003190 or GRMZM2G003138 or GRMZM2G003190 or GRMZM2G063024 or GRMZM2G003190 or GRMZM2G380650 or GRMZM2G003190 or GRMZM2G167438 or fae2 or GRMZM2G111677 or fae2 or GRMZM2G104626 or fae2 or GRMZM2G060481 or fae2 or GRMZM2G393897 or fae2 or GRMZM2G108894 or fae2 or GRMZM2G135498 or fae2 or GRMZM2G477683 or fae2 or GRMZM2G409312 or fae2 or GRMZM2G022563 or fae2 or GRMZM2G149636 or fae2 or GRMZM2G003138 or fae2 or GRMZM2G063024 or fae2 or GRMZM2G380650 or fae2 or GRMZM2G167438 or GRMZM2G111677 or GRMZM2G104626 or GRMZM2G111677 or GRMZM2G060481 or GRMZM2G111677 or GRMZM2G393897 or GRMZM2G111677 or GRMZM2G108894 or GRMZM2G111677 or GRMZM2G135498 or GRMZM2G111677 or GRMZM2G477683 or GRMZM2G111677 or GRMZM2G409312 or GRMZM2G111677 or GRMZM2G022563 or GRMZM2G111677 or GRMZM2G149636 or GRMZM2G111677 or GRMZM2G003138 or GRMZM2G111677 or GRMZM2G063024 or GRMZM2G111677 or GRMZM2G380650 or GRMZM2G111677 or GRMZM2G167438 or GRMZM2G104626 or GRMZM2G060481 or GRMZM2G104626 or GRMZM2G393897 or GRMZM2G104626 or GRMZM2G108894 or GRMZM2G104626 or GRMZM2G135498 or GRMZM2G104626 or GRMZM2G477683 or GRMZM2G104626 or GRMZM2G409312 or GRMZM2G104626 or GRMZM2G022563 or GRMZM2G104626 or GRMZM2G149636 or GRMZM2G104626 or GRMZM2G003138 or GRMZM2G104626 or GRMZM2G063024 or GRMZM2G104626 or GRMZM2G380650 or GRMZM2G104626 or GRMZM2G167438 or GRMZM2G060481 or GRMZM2G393897 or GRMZM2G060481 or GRMZM2G108894 or GRMZM2G060481 or GRMZM2G135498 or GRMZM2G060481 or GRMZM2G477683 or GRMZM2G060481 or GRMZM2G409312 or GRMZM2G060481 or GRMZM2G022563 or GRMZM2G060481 or GRMZM2G149636 or GRMZM2G060481 or GRMZM2G003138 or GRMZM2G060481 or GRMZM2G063024 or GRMZM2G060481 or GRMZM2G380650 or GRMZM2G060481 or GRMZM2G167438 or GRMZM2G393897 or GRMZM2G108894 or GRMZM2G393897 or GRMZM2G135498 or GRMZM2G393897 or GRMZM2G477683 or GRMZM2G393897 or GRMZM2G409312 or GRMZM2G393897 or GRMZM2G022563 or GRMZM2G393897 or GRMZM2G149636 or GRMZM2G393897 or GRMZM2G003138 or GRMZM2G393897 or GRMZM2G063024 or GRMZM2G393897 or GRMZM2G380650 or GRMZM2G393897 or GRMZM2G167438 or GRMZM2G108894 or GRMZM2G135498 or GRMZM2G108894 or GRMZM2G477683 or GRMZM2G108894 or GRMZM2G409312 or GRMZM2G108894 or GRMZM2G022563 or GRMZM2G108894 or GRMZM2G149636 or GRMZM2G108894 or GRMZM2G003138 or GRMZM2G108894 or GRMZM2G063024 or GRMZM2G108894 or GRMZM2G380650 or GRMZM2G108894 or GRMZM2G167438 or GRMZM2G135498 or GRMZM2G477683 or GRMZM2G135498 or GRMZM2G409312 or GRMZM2G135498 or GRMZM2G022563 or GRMZM2G135498 or GRMZM2G149636 or GRMZM2G135498 or GRMZM2G003138 or GRMZM2G135498 or GRMZM2G063024 or GRMZM2G135498 or GRMZM2G380650 or GRMZM2G135498 or GRMZM2G167438 or GRMZM2G477683 or GRMZM2G409312 or GRMZM2G477683 or GRMZM2G022563 or GRMZM2G477683 or GRMZM2G149636 or GRMZM2G477683 or GRMZM2G003138 or GRMZM2G477683 or GRMZM2G063024 or GRMZM2G477683 or GRMZM2G380650 or GRMZM2G477683 or GRMZM2G167438 or GRMZM2G409312 or GRMZM2G022563 or GRMZM2G409312 or GRMZM2G149636 or GRMZM2G409312 or GRMZM2G003138 or GRMZM2G409312 or GRMZM2G063024 or GRMZM2G409312 or GRMZM2G380650 or GRMZM2G409312 or GRMZM2G167438 or GRMZM2G022563 or GRMZM2G149636 or GRMZM2G022563 or GRMZM2G003138 or GRMZM2G022563 or GRMZM2G063024 or GRMZM2G022563 or GRMZM2G380650 or GRMZM2G022563 or GRMZM2G167438 or GRMZM2G149636 or GRMZM2G003138 or GRMZM2G149636 or GRMZM2G063024 or GRMZM2G149636 or GRMZM2G380650 or GRMZM2G149636 or GRMZM2G167438 or GRMZM2G003138 or GRMZM2G063024 or GRMZM2G003138 or GRMZM2G380650 or GRMZM2G003138 or GRMZM2G167438 or GRMZM2G063024 or GRMZM2G380650 or GRMZM2G063024 or GRMZM2G167438 or GRMZM2G380650 or GRMZM2G167438